Pyrimidine metabolism in Escherichia coli (strain UTI89 / UPEC)
Subsystem of Path2Models BMID000000141092, a genome-scale metabolic model of Escherichia coli (strain UTI89 / UPEC). It holds 92 reactions and 104 genes.
The model assigns no subsystems; reactions are grouped by the KEGG pathway of their KEGG reaction, so a group may be only a fragment of its pathway. Arrows are two-way because the pipeline did not curate directions.

- UDP + ADP ⇌ ATP + UMP(2-) in the intracellular. ATP:UMP phosphotransferase (EC 2.7.4.14, 2.7.4.22, 2.7.4.25, 2.7.4.4), encoded by UTI89_C0186 or UTI89_C0981 or MetaCyc_GHPQ_185_MONOMER or MetaCyc_GHPQ_973_MONOMER.
- uracil + 5-phosphoribosyl diphosphate ⇌ diphosphate(3-) + UMP(2-) in the intracellular. UMP:diphosphate phospho-alpha-D-ribosyltransferase (EC 2.4.2.9), encoded by UTI89_C2814 or MetaCyc_GHPQ_2795_MONOMER.
- orotate + 5-phosphoribosyl diphosphate ⇌ diphosphate(3-) + orotidine 5'-phosphate(3-) in the intracellular. Orotidine-5'-phosphate:diphosphate phospho-alpha-D-ribosyl-transferase (EC 2.4.2.10), encoded by UTI89_C4186 or MetaCyc_GHPQ_4148_MONOMER.
- H(+) + orotidine 5'-phosphate(3-) ⇌ CO(2) + UMP(2-) in the intracellular. orotidine-5'-phosphate carboxy-lyase (UMP-forming) (EC 4.1.1.23), encoded by UTI89_C1552 or MetaCyc_GHPQ_1539_MONOMER.
- 2 H(+) + H2O + N-carbamoyl-beta-alaninate ⇌ CO(2) + beta-alanine zwitterion + NH4(+) in the intracellular. N-Carbamoyl-beta-alanine amidohydrolase (EC 3.5.1.6), no gene assigned.
- H(+) + H2O + CTP(3-) ⇌ UTP (3-) + NH4(+) in the intracellular. CTP aminohydrolase (EC 3.5.4.13), encoded by UTI89_C2341.
- 2 H(+) + CTP(3-) + ADP + phosphate ⇌ UTP (3-) + NH4(+) + ATP in the intracellular. UTP:ammonia ligase (ADP-forming) (EC 6.3.4.2), encoded by UTI89_C3149.
- H(+) + H2O + cytidine ⇌ NH4(+) + uridine in the intracellular. Cytidine aminohydrolase (EC 3.5.4.5), encoded by UTI89_C2416 or MetaCyc_GHPQ_2398_MONOMER or MetaCyc_GHPQ_2860_MONOMER.
- H(+) + H2O + cytosine ⇌ NH4(+) + uracil in the intracellular. Cytosine aminohydrolase (EC 3.5.4.1), encoded by UTI89_C0368 or MetaCyc_GHPQ_363_MONOMER.
- H(+) + H2O + dCTP(3-) ⇌ NH4(+) + dUTP(3-) in the intracellular. dCTP aminohydrolase (EC 3.5.4.13, 3.5.4.14), encoded by UTI89_C2341 or MetaCyc_GHPQ_2323_MONOMER.
- 2 H(+) + dUDP + UMP(2-) ⇌ uridine + dUTP(3-) in the intracellular. dUTP:uridine 5'-phosphotransferase (EC 2.7.1.48), encoded by UTI89_C2342.
- 2 H(+) + CMP + dUDP ⇌ cytidine + dUTP(3-) in the intracellular. dUTP:cytidine 5'-phosphotransferase (EC 2.7.1.48), encoded by UTI89_C2342.
- H(+) + CMP + ADP ⇌ ATP + cytidine in the intracellular. ATP:cytidine 5'-phosphotransferase (EC 2.7.1.-, 2.7.1.48, 2.7.1.76), encoded by UTI89_C2342.
- 2 H(+) + UDP + CMP ⇌ UTP (3-) + cytidine in the intracellular. UTP:cytidine 5'-phosphotransferase (EC 2.7.1.48), encoded by UTI89_C2342.
- H(+) + cytidine + GTP ⇌ H(+) + GDP(2-) + CMP in the intracellular. GTP:cytidine 5'-phosphotransferase (EC 2.7.1.-, 2.7.1.48), encoded by UTI89_C2342.
- H(+) + uridine + GTP ⇌ H(+) + GDP(2-) + UMP(2-) in the intracellular. GTP:uridine 5'-phosphotransferase (EC 2.7.1.48), encoded by UTI89_C2342 or MetaCyc_GHPQ_2324_MONOMER.
- H(+) + ADP + UMP(2-) ⇌ uridine + ATP in the intracellular. ATP:uridine 5'-phosphotransferase (EC 2.7.1.48), encoded by UTI89_C2342 or MetaCyc_GHPQ_2324_MONOMER.
- 2 H(+) + UDP + UMP(2-) ⇌ UTP (3-) + uridine in the intracellular. UTP:uridine 5'-phosphotransferase (EC 2.7.1.48), encoded by UTI89_C2342.
- 2 H(+) + UMP(2-) + IDP ⇌ uridine + ITP(3-) in the intracellular. ITP:uridine 5'-phosphotransferase (EC 2.7.1.48), encoded by UTI89_C2342.
- 2 H(+) + CMP + IDP ⇌ cytidine + ITP(3-) in the intracellular. ITP:cytidine 5'-phosphotransferase (EC 2.7.1.48), encoded by UTI89_C2342.
- H(+) + CMP + dADP ⇌ dATP + cytidine in the intracellular. dATP:cytidine 5'-phosphotransferase (EC 2.7.1.48), encoded by UTI89_C2342.
- 2 H(+) + CMP + dGDP ⇌ cytidine + dGTP(3-) in the intracellular. dGTP:cytidine 5'-phosphotransferase (EC 2.7.1.48), encoded by UTI89_C2342.
- 2 H(+) + dTDP + CMP ⇌ cytidine + dTTP(3-) in the intracellular. dTTP:cytidine 5'-phosphotransferase (EC 2.7.1.48), encoded by UTI89_C2342.
- 2 H(+) + CMP + dCDP ⇌ cytidine + dCTP(3-) in the intracellular. dCTP:cytidine 5'-phosphotransferase (EC 2.7.1.48), encoded by UTI89_C2342.
- H2O + CMP ⇌ cytidine + phosphate in the intracellular. Cytidine-5'-monophosphate phosphohydrolase (EC 3.1.3.1, 3.1.3.2, 3.1.3.5), encoded by UTI89_C0508 or UTI89_C2573 or UTI89_C3115 or UTI89_C5083.
- H2O + cytidine ⇌ beta-D-ribose + cytosine in the intracellular. Cytidine ribohydrolase (EC 3.2.2.1, 3.2.2.3, 3.2.2.8), encoded by UTI89_C2436.
- cytidine + phosphate ⇌ alpha-D-ribose 1-phosphate(2-) + cytosine in the intracellular. Cytidine:orthophosphate alpha-D-ribosyltransferase (EC 2.4.2.2), encoded by UTI89_C2436.
- uridine + phosphate ⇌ uracil + alpha-D-ribose 1-phosphate(2-) in the intracellular. Uridine:phosphate alpha-D-ribosyltransferase (EC 2.4.2.2, 2.4.2.3), encoded by UTI89_C4411 or MetaCyc_GHPQ_4370_MONOMER.
- 2'-deoxyuridine + phosphate ⇌ uracil + 2-deoxy-alpha-D-ribose 1-phosphate(2-) in the intracellular. deoxyuridine:orthophosphate 2-deoxy-D-ribosyltransferase (EC 2.4.2.1, 2.4.2.2, 2.4.2.23, 2.4.2.4), encoded by UTI89_C5155 or UTI89_C5153 or MetaCyc_GHPQ_5104_MONOMER.
- thymidine + phosphate ⇌ thymine + 2-deoxy-alpha-D-ribose 1-phosphate(2-) in the intracellular. thymidine:phosphate deoxy-alpha-D-ribosyltransferase (EC 2.4.2.2, 2.4.2.4), encoded by UTI89_C5153 or MetaCyc_GHPQ_5104_MONOMER.
- H(+) + H2O + 5-methylcytosine ⇌ NH4(+) + thymine in the intracellular. 5-Methylcytosine aminohydrolase (EC 3.5.4.1), encoded by UTI89_C0368.
- H(+) + H2O + 2'-deoxycytidine ⇌ NH4(+) + 2'-deoxyuridine in the intracellular. Deoxycytidine aminohydrolase (EC 3.5.4.14, 3.5.4.5), encoded by UTI89_C2416 or MetaCyc_GHPQ_2398_MONOMER.
- H(+) + dUMP + ADP ⇌ ATP + 2'-deoxyuridine in the intracellular. ATP:deoxyuridine 5'-phosphotransferase (EC 2.7.1.21, 2.7.1.76), encoded by UTI89_C1436 or MetaCyc_GHPQ_1424_MONOMER.
- H(+) + H2O + (Z)-3-aminoacrylate ⇌ NH4(+) + 3-oxopropanoate in the intracellular. R09983 (EC 3.5.1.-), encoded by UTI89_C1072.
- H(+) + 3-oxopropanoate + NADPH ⇌ NADP(+) + 3-hydroxypropanoate in the intracellular. 3-hydroxypropionate:NADP+ oxidoreductase (EC 1.1.1.-, 1.1.1.298), encoded by UTI89_C1762 or UTI89_C1071.
- H(+) + thioredoxin disulfide + NADPH ⇌ thioredoxin + NADP(+) in the intracellular. NADPH:oxidized-thioredoxin oxidoreductase (EC 1.6.4.5, 1.8.1.9), encoded by UTI89_C0903 or MetaCyc_GHPQ_896_MONOMER.
- H(+) + thymine + NADPH ⇌ NADP(+) + 5,6-dihydrothymine in the intracellular. 5,6-Dihydrothymine:NADP+ oxidoreductase (EC 1.3.1.2), encoded by MetaCyc_GHPQ_2402_MONOMER.
- H2O + 5,6-dihydrothymine ⇌ H(+) + 3-ureido-isobutyrate in the intracellular. 5,6-Dihydrothymine amidohydrolase (EC 3.5.2.2), encoded by UTI89_C3258 or MetaCyc_GHPQ_3233_MONOMER.
- H(+) + NADH(2-) + thymine ⇌ 5,6-dihydrothymine + NAD(+) in the intracellular. 5,6-Dihydrothymine:NAD+ oxidoreductase (EC 1.3.1.1), encoded by MetaCyc_GHPQ_2402_MONOMER.
- H(+) + NADH(2-) + orotate ⇌ (S)-dihydroorotate + NAD(+) in the intracellular. (S)-dihydroorotate:NAD+ oxidoreductase (EC 1.3.1.14, 1.3.3.2, 1.3.99.11), encoded by UTI89_C1010.
- H2O + (S)-dihydroorotate ⇌ H(+) + N-carbamoyl-L-aspartate(2-) in the intracellular. (S)-dihydroorotate amidohydrolase (EC 3.5.2.3), encoded by UTI89_C1187 or MetaCyc_GHPQ_1177_MONOMER.
- H(+) + N-carbamoyl-L-aspartate(2-) + phosphate ⇌ carbamoyl phosphate(2-) + L-aspartate(1-) in the intracellular. carbamoyl-phosphate:L-aspartate carbamoyltransferase (EC 2.1.3.2), encoded by UTI89_C4850 or UTI89_C4851 or MetaCyc_GHPQ_3230_MONOMER or MetaCyc_GHPQ_4803_MONOMER or MetaCyc_GHPQ_4804_MONOMER.
- H2O + 2 ATP + L-glutamine zwitterion + bicarbonate ⇌ 2 H(+) + carbamoyl phosphate(2-) + 2 ADP + L-glutamate + phosphate in the intracellular. hydrogen-carbonate:L-glutamine amido-ligase (ADP-forming, carbamate-phosphorylating) (EC 6.3.5.5), encoded by UTI89_C0036 or UTI89_C0037 or MetaCyc_GHPQ_35_MONOMER or MetaCyc_GHPQ_36_MONOMER.
- 2 H(+) + CTP(3-) + ADP + L-glutamate + phosphate ⇌ UTP (3-) + H2O + ATP + L-glutamine zwitterion in the intracellular. UTP:L-glutamine amido-ligase (ADP-forming) (EC 6.3.4.2), encoded by UTI89_C3149 or MetaCyc_GHPQ_3125_MONOMER.
- diphosphate(3-) + A 3'-phosphopolynucleotide ⇌ UTP (3-) + A 3'-phosphopolynucleotide in the intracellular. UTP:RNA uridylyltransferase (EC 2.7.7.48, 2.7.7.52, 2.7.7.6), encoded by UTI89_C3740 or UTI89_C3831 or UTI89_C3832 or UTI89_C4194.
- UDP + A 3'-phosphopolynucleotide ⇌ A 3'-phosphopolynucleotide + phosphate in the intracellular. polyribonucleotide:phosphate uridylyltransferase (EC 2.7.7.8), encoded by UTI89_C3594.
- A 3'-phosphopolynucleotide + CTP(3-) ⇌ diphosphate(3-) + A 3'-phosphopolynucleotide in the intracellular. CTP:RNA cytidylyltransferase (DNA-directed) (EC 2.7.7.48, 2.7.7.6), encoded by UTI89_C3740 or UTI89_C3831 or UTI89_C3832 or UTI89_C4194.
- CDP + A 3'-phosphopolynucleotide ⇌ A 3'-phosphopolynucleotide + phosphate in the intracellular. polyribonucleotide:phosphate cytidylyltransferase (EC 2.7.7.8), encoded by UTI89_C3594.
- diphosphate(3-) + DNA ⇌ dCTP(3-) + DNA in the intracellular. Deoxycytidine triphosphate:DNA deoxynucleotidyltransferase (DNA-directed) (EC 2.7.7.7), encoded by UTI89_C0199 or UTI89_C0234 or UTI89_C0497 or UTI89_C0643 or UTI89_C1226 or UTI89_C2044 or UTI89_C4251 or UTI89_C4452 or UTI89_C4865 or UTI89_C5081.
- 2 H(+) + dCDP + UMP(2-) ⇌ uridine + dCTP(3-) in the intracellular. dCTP:uridine 5'-phosphotransferase (EC 2.7.1.48), encoded by UTI89_C2342.
- thioredoxin + CTP(3-) ⇌ thioredoxin disulfide + H2O + dCTP(3-) in the intracellular. 2'-Deoxyuridine 5'-triphosphate:oxydized-thioredoxin 2'-oxidoreductase (EC 1.17.4.2), encoded by UTI89_C4842.
- H(+) + ATP + dCDP ⇌ dCTP(3-) + ADP in the intracellular. ATP:dCDP phosphotransferase (EC 2.7.4.6), encoded by UTI89_C2840 or MetaCyc_GHPQ_2821_MONOMER.
- thioredoxin + UDP ⇌ thioredoxin disulfide + H2O + dUDP in the intracellular. 2'-Deoxyuridine 5'-diphosphate:oxidized-thioredoxin 2'-oxidoreductase (EC 1.17.4.1), encoded by UTI89_C2515 or UTI89_C2516 or UTI89_C3035 or UTI89_C3036 or MetaCyc_GHPQ_2497_MONOMER or MetaCyc_GHPQ_2498_MONOMER or MetaCyc_GHPQ_3012_MONOMER or MetaCyc_GHPQ_3013_MONOMER.
- H(+) + ATP + dUDP ⇌ dUTP(3-) + ADP in the intracellular. ATP:dUDP phosphotransferase (EC 2.7.4.6), encoded by UTI89_C2840.
- thioredoxin disulfide + H2O + dUTP(3-) ⇌ UTP (3-) + thioredoxin in the intracellular. 2'-Deoxyuridine 5'-triphosphate:oxydized-thioredoxin 2'-oxidoreductase (EC 1.17.4.2), encoded by UTI89_C4842.
- thioredoxin + CDP ⇌ thioredoxin disulfide + H2O + dCDP in the intracellular. 2'-Deoxycytidine diphosphate:oxidized-thioredoxin 2'-oxidoreductase (EC 1.17.4.1), encoded by UTI89_C2515 or UTI89_C2516 or UTI89_C3035 or UTI89_C3036.
- dCDP + ADP ⇌ dCMP(2-) + ATP in the intracellular. ATP:dCMP phosphotransferase (EC 2.7.4.14, 2.7.4.25, 2.7.4.-), encoded by UTI89_C0981 or MetaCyc_GHPQ_973_MONOMER.
- H2O + dCMP(2-) ⇌ 2'-deoxycytidine + phosphate in the intracellular. 2'-Deoxycytidine 5'-monophosphate phosphohydrolase (EC 3.1.3.-, 3.1.3.5), encoded by UTI89_C0508 or UTI89_C2573 or UTI89_C3115 or UTI89_C5083.
- H2O + dCDP ⇌ H(+) + dCMP(2-) + phosphate in the intracellular. dCDP nucleotidohydrolase (EC 3.6.1.12, 3.6.1.15, 3.6.1.19, 3.6.1.6, 3.6.1.9), encoded by UTI89_C0981.
- H(+) + UDP + ATP ⇌ UTP (3-) + ADP in the intracellular. ATP:UDP phosphotransferase (EC 2.7.4.6), encoded by UTI89_C2840 or MetaCyc_GHPQ_2821_MONOMER.
- H(+) + diphosphate(3-) + UMP(2-) ⇌ UTP (3-) + H2O in the intracellular. Uridine triphosphate pyrophosphohydrolase (EC 3.1.3.31, 3.1.4.1, 3.6.1.19, 3.6.1.23, 3.6.1.8, 3.6.1.9), encoded by UTI89_C3150 or UTI89_C3343.
- H(+) + H(+) + UDP + phosphate ⇌ UTP (3-) + H2O in the intracellular. UTP phosphohydrolase (EC 3.1.3.31, 3.1.3.8, 3.6.1.15, 3.6.1.28, 3.6.1.3, 3.6.1.39, 3.6.1.5, 3.6.1.6, 3.6.1.9, 3.6.3.44, 3.6.4.1, 3.6.4.12, 3.6.4.13, 3.6.4.2, 3.6.4.8, 3.6.4.9), no gene assigned.
- H2O + dUTP(3-) ⇌ H(+) + diphosphate(3-) + dUMP in the intracellular. dUTP nucleotidohydrolase (EC 3.6.1.19, 3.6.1.23), encoded by UTI89_C4184 or UTI89_C3343 or MetaCyc_GHPQ_4146_MONOMER.
- dUDP + ADP ⇌ dUMP + ATP in the intracellular. ATP:dUMP phosphotransferase (EC 2.7.4.14, 2.7.4.22, 2.7.4.25, 2.7.4.4, 2.7.4.9, 2.7.4.-), encoded by UTI89_C1225.
- (6R)-5,10-methylenetetrahydrofolate + dUMP ⇌ dTMP + dihydrofolate(2-) in the intracellular. 5,10-Methylenetetrahydrofolate:dUMP C-methyltransferase (EC 2.1.1.45), encoded by UTI89_C3229 or MetaCyc_GHPQ_3204_MONOMER.
- dTDP + ADP ⇌ dTMP + ATP in the intracellular. ATP:dTMP phosphotransferase (EC 2.7.4.12, 2.7.4.9), encoded by UTI89_C1225 or MetaCyc_GHPQ_1214_MONOMER.
- H2O + dTMP ⇌ thymidine + phosphate in the intracellular. Thymidylate 5'-phosphohydrolase (EC 3.1.3.35, 3.1.3.5), encoded by UTI89_C0508 or UTI89_C2573 or UTI89_C3115 or UTI89_C5083.
- H(+) + dTMP + ADP ⇌ ATP + thymidine in the intracellular. ATP:thymidine 5'-phosphotransferase (EC 2.7.1.21), encoded by UTI89_C1436 or MetaCyc_GHPQ_1424_MONOMER.
- diphosphate(3-) + DNA ⇌ dTTP(3-) + DNA in the intracellular. deoxythymidine triphosphate:DNA deoxynucleotidyltransferase (DNA-directed) (EC 2.7.7.7), encoded by UTI89_C0199 or UTI89_C0234 or UTI89_C0497 or UTI89_C0643 or UTI89_C1226 or UTI89_C2044 or UTI89_C4251 or UTI89_C4452 or UTI89_C4865 or UTI89_C5081.
- 2 H(+) + dTDP + UMP(2-) ⇌ uridine + dTTP(3-) in the intracellular. dTTP:uridine 5'-phosphotransferase (EC 2.7.1.48), encoded by UTI89_C2342.
- H(+) + dTDP + ATP ⇌ dTTP(3-) + ADP in the intracellular. ATP:dTDP phosphotransferase (EC 2.7.4.6), encoded by UTI89_C2840 or MetaCyc_GHPQ_2821_MONOMER.
- H(+) + dADP + UMP(2-) ⇌ dATP + uridine in the intracellular. dATP:uridine 5'-phosphotransferase (EC 2.7.1.48), encoded by UTI89_C2342.
- 2 H(+) + dGDP + UMP(2-) ⇌ uridine + dGTP(3-) in the intracellular. dGTP:uridine 5'-phosphotransferase (EC 2.7.1.48), encoded by UTI89_C2342.
- H2O + UMP(2-) ⇌ uridine + phosphate in the intracellular. Uridine 5'-monophosphate phosphohydrolase (EC 3.1.3.1, 3.1.3.2, 3.1.3.25, 3.1.3.31, 3.1.3.5, 3.1.4.16), encoded by UTI89_C0508 or UTI89_C2573 or UTI89_C3115 or UTI89_C5083.
- H2O + CTP(3-) ⇌ H(+) + diphosphate(3-) + CMP in the intracellular. CTP diphosphohydrolase (diphosphate-forming) (EC 3.6.1.-, 3.6.1.19, 3.6.1.8), encoded by UTI89_C3150 or MetaCyc_GHPQ_1940_MONOMER.
- orotate + succinate(2-) ⇌ (S)-dihydroorotate + fumarate(2-) in the intracellular. (S)-dihydroorotate:fumarate oxidoreductase (EC 1.3.98.1), encoded by UTI89_C1010 or MetaCyc_GHPQ_1002_MONOMER.
- orotate + a quinol ⇌ a quinone + (S)-dihydroorotate in the intracellular. (S)-dihydroorotate:quinone oxidoreductase (EC 1.3.5.2), encoded by UTI89_C1010.
- H(+) + NADH(2-) + uracil ⇌ 5,6-dihydrouracil + NAD(+) in the intracellular. 5,6-Dihydrouracil:NAD+ oxidoreductase (EC 1.3.1.1), encoded by MetaCyc_GHPQ_2402_MONOMER.
- H2O + 5,6-dihydrouracil ⇌ H(+) + N-carbamoyl-beta-alaninate in the intracellular. 5,6-Dihydrouracil amidohydrolase (EC 3.5.2.2), encoded by UTI89_C3258 or MetaCyc_GHPQ_3233_MONOMER.
- H(+) + uracil + NADPH ⇌ NADP(+) + 5,6-dihydrouracil in the intracellular. 5,6-Dihydrouracil:NADP+ oxidoreductase (EC 1.3.1.1, 1.3.1.2), encoded by MetaCyc_GHPQ_2402_MONOMER.
- H(+) + (Z)-3-ureidoacrylate peracid + flavin mononucleotide ⇌ uracil + FMNH2 + dioxygen in the intracellular. uracil,FMNH2:oxygen oxidoreductase (uracil hydroxylating, ring-opening) (EC 1.14.99.46), encoded by UTI89_C1070 or UTI89_C1075.
- H2O + pseudouridine 5'-phosphate(2-) ⇌ uracil + D-ribose 5-phosphate in the intracellular. uracil hydro-lyase (adding D-ribose 5-phosphate;pseudouridine-5'-phosphate-forming) (EC 3.2.-.-, 4.2.1.70), encoded by UTI89_C2439 or MetaCyc_GHPQ_62_MONOMER or MetaCyc_GHPQ_1253_MONOMER or MetaCyc_GHPQ_2442_MONOMER or MetaCyc_GHPQ_2904_MONOMER or MetaCyc_GHPQ_3571_MONOMER or MetaCyc_GHPQ_4544_MONOMER.
- H2O + UDP-D-glucose(2-) ⇌ 2 H(+) + UMP(2-) + alpha-D-glucose 1-phosphate(2-) in the intracellular. UDP-glucose glucophosphohydrolase (EC 3.6.1.45, 3.6.1.8, 3.6.1.9), encoded by UTI89_C3150.
- H(+) + pseudouridine 5'-phosphate(2-) + ADP ⇌ ATP + pseudouridine in the intracellular. ATP:pseudouridine 5'-phosphotransferase (EC 2.7.1.83), encoded by UTI89_C2435 or UTI89_C2440 or MetaCyc_GHPQ_2422_MONOMER.
- H2O + 2',3'-cyclic UMP ⇌ H(+) + 3'-UMP in the intracellular. 2',3'-Cyclic UMP 3'-nucleotidohydrolase (EC 3.1.4.16), encoded by UTI89_C4822.
- H2O + 2',3'-cyclic CMP ⇌ H(+) + 3'-CMP in the intracellular. 2',3'-Cyclic CMP 3'-nucleotidohydrolase (EC 3.1.4.16), encoded by UTI89_C4822.
- H2O + (Z)-3-ureidoacrylate peracid ⇌ H(+) + (Z)-3-aminoperacrylic acid + carbamate in the intracellular. (Z)-3-ureidoacrylate-peracid amidohydrolase (EC 3.5.1.-, 3.5.1.110), encoded by UTI89_C1074.
- (Z)-3-aminoperacrylic acid ⇌ (Z)-3-aminoacrylate in the intracellular. R09982, encoded by UTI89_C1073.
- H2O + (Z)-3-ureidoacrylate ⇌ H(+) + (Z)-3-aminoacrylate + carbamate in the intracellular. Ureidoacrylate amidohydrolase (EC 3.5.1.110), encoded by UTI89_C1074.
- H(+) + CDP + ATP ⇌ CTP(3-) + ADP in the intracellular. ATP:CDP phosphotransferase (EC 2.7.4.3, 2.7.4.6), encoded by UTI89_C2840 or MetaCyc_GHPQ_2821_MONOMER.
- H2O + CTP(3-) ⇌ H(+) + CDP + phosphate in the intracellular. CTP phosphohydrolase (EC 3.1.3.2, 3.1.3.8, 3.1.4.16, 3.1.4.37, 3.6.1.15, 3.6.1.28, 3.6.1.3, 3.6.1.5, 3.6.1.6, 3.6.1.9, 3.6.3.44, 3.6.4.1, 3.6.4.12, 3.6.4.13, 3.6.4.2, 3.6.4.8, 3.6.4.9), no gene assigned.
- CDP + ADP ⇌ ATP + CMP in the intracellular. ATP:CMP phosphotransferase (EC 2.7.4.14, 2.7.4.25, 2.7.4.3), encoded by UTI89_C0981 or MetaCyc_GHPQ_973_MONOMER.